Microbial metabolism in diverse environments - Paenibacillus larvae (part 2 of 2)
KEGG pathway plv01120
Organism: Paenibacillus larvae (Prokaryotes > Bacteria > Bacilli > Paenibacillus)
Projected from a reference pathway through KEGG orthologs, so not all of it need apply to this organism.

[Further reactions]
* Glycolate <=> Glyoxylate. Glycolate + Oxygen <=> Glyoxylate + Hydrogen peroxide (R00475, EC 1.1.3.15). Catalysed by glycolate dehydrogenase FAD-linked subunit: glcD (ERIC2_c33310); glycolate dehydrogenase iron-sulfur subunit: glcF (ERIC2_c33300).
* Glycolate <=> Glyoxylate. Glycolate + Acceptor <=> Glyoxylate + Reduced acceptor (R00476, EC 1.1.99.14). Catalysed by glycolate dehydrogenase FAD-linked subunit: glcD; glycolate dehydrogenase iron-sulfur subunit: glcF.
* Glycolate <=> Glyoxylate. Glycolate + NAD+ <=> Glyoxylate + NADH + H+ (R00717, EC 1.1.1.29). Catalysed by glycerate dehydrogenase: hprA.
* (S)-Malate <=> Glyoxylate. (S)-Malate + CoA <=> Acetyl-CoA + H2O + Glyoxylate (R00472, EC 2.3.3.9). Catalysed by malate synthase: mls (ERIC2_c27360).
* Pyruvate <=> Phosphoenolpyruvate. ATP + Pyruvate <=> ADP + Phosphoenolpyruvate (R00200, EC 2.7.1.40). Catalysed by pyruvate kinase: pyk (ERIC2_c34270).
* Phosphoenolpyruvate <=> 3-Phosphonopyruvate (R00661, EC 5.4.2.9). Catalysed by phosphoenolpyruvate phosphomutase: bcpB (ERIC2_c18340), pphA (ERIC2_c19750).
* Pyruvate <=> Acetyl-CoA. Pyruvate + CoA + NAD+ <=> Acetyl-CoA + CO2 + NADH + H+ (R00209, EC 1.2.1.104). Catalysed by pyruvate dehydrogenase E1 component subunit alpha: pdhA1 (ERIC2_c09450); pyruvate dehydrogenase E1 component subunit beta: pdhB1 (ERIC2_c09460); dihydrolipoyl dehydrogenase: pdhD1 (ERIC2_c09480), pdhD2 (ERIC2_c09900), bfmBC (ERIC2_c12550); pyruvate dehydrogenase E2 component (dihydrolipoyllysine-residue acetyltransferase): pdhC1 (ERIC2_c09470).
* Pyruvate <=> Acetyl-CoA. Acetyl-CoA + Formate <=> CoA + Pyruvate (R00212, EC 2.3.1.54). Catalysed by formate C-acetyltransferase: pflB (ERIC2_c25330).
* Succinate semialdehyde <=> Succinate. Succinate semialdehyde + NAD+ + H2O <=> Succinate + NADH + H+ (R00713, EC 1.2.1.16). Catalysed by succinate-semialdehyde dehydrogenase / glutarate-semialdehyde dehydrogenase: gabD.
* Succinate semialdehyde <=> Succinate. Succinate semialdehyde + NADP+ + H2O <=> Succinate + NADPH + H+ (R00714, EC 1.2.1.16, 1.2.1.79). Catalysed by succinate-semialdehyde dehydrogenase / glutarate-semialdehyde dehydrogenase: gabD.
* (S)-3-Hydroxybutanoyl-CoA <=> Acetoacetyl-CoA. (S)-3-Hydroxybutanoyl-CoA + NADP+ <=> Acetoacetyl-CoA + NADPH + H+ (R01976, EC 1.1.1.157). Catalysed by 3-hydroxybutyryl-CoA dehydrogenase: ERIC2_c10020, ERIC2_c10030, hbd, ERIC2_c18140.
* L-Glutamate <=> L-Glutamine. 2 L-Glutamate + NADP+ <=> L-Glutamine + 2-Oxoglutarate + NADPH + H+ (R00114, EC 1.4.1.13). Catalysed by glutamate synthase (NADPH) large chain: gltA.
* L-Glutamate <=> 2-Oxoglutarate. L-Glutamate + NAD+ + H2O <=> 2-Oxoglutarate + Ammonia + NADH + H+ (R00243, EC 1.4.1.2). Catalysed by glutamate dehydrogenase: rocG1 (ERIC2_c13280), rocG2 (ERIC2_c22430).
* 2-Oxoglutarate <=> Succinyl-CoA. 2-Oxoglutarate + CoA + NAD+ <=> Succinyl-CoA + CO2 + NADH + H+ (R08549, EC 1.2.1.105). Catalysed by dihydrolipoyl dehydrogenase: pdhD1, pdhD2, bfmBC.
* L-Glutamyl-tRNA(Glu) <=> (S)-4-Amino-5-oxopentanoate. L-Glutamyl-tRNA(Glu) + NADPH + H+ <=> (S)-4-Amino-5-oxopentanoate + tRNA(Glu) + NADP+ (R04109, EC 1.2.1.70). Catalysed by glutamyl-tRNA reductase: hemA (ERIC2_c28520).
* (S)-4-Amino-5-oxopentanoate <=> 5-Aminolevulinate. 5-Aminolevulinate <=> (S)-4-Amino-5-oxopentanoate (R02272, EC 5.4.3.8). Catalysed by glutamate-1-semialdehyde 2,1-aminomutase: hemL2 (ERIC2_c07840), hemL1 (ERIC2_c28430).
* 5-Aminolevulinate <=> Porphobilinogen. 2 5-Aminolevulinate <=> Porphobilinogen + 2 H2O (R00036, EC 4.2.1.24). Catalysed by porphobilinogen synthase: hemB (ERIC2_c28470).
* Porphobilinogen <=> Hydroxymethylbilane. 4 Porphobilinogen + H2O <=> Hydroxymethylbilane + 4 Ammonia (R00084, EC 2.5.1.61). Catalysed by hydroxymethylbilane synthase: hemC (ERIC2_c28490).
* Hydroxymethylbilane <=> Uroporphyrinogen III. Hydroxymethylbilane <=> Uroporphyrinogen III + H2O (R03165, EC 4.2.1.75). Catalysed by uroporphyrinogen III methyltransferase / synthase: hemD (ERIC2_c28480).
* Uroporphyrinogen III <=> Precorrin 2. 2 S-Adenosyl-L-methionine + Uroporphyrinogen III <=> 2 S-Adenosyl-L-homocysteine + Precorrin 2 (R03194, EC 2.1.1.107). Catalysed by uroporphyrinogen III methyltransferase / synthase: hemD.
* Isocitrate <=> Glyoxylate. Isocitrate <=> Succinate + Glyoxylate (R00479, EC 4.1.3.1). Catalysed by isocitrate/methylisocitrate lyase: aceA (ERIC2_c27370).
* 3-Phospho-D-glycerate <=> 3-Phosphonooxypyruvate. 3-Phospho-D-glycerate + NAD+ <=> 3-Phosphonooxypyruvate + NADH + H+ (R01513, EC 1.1.1.95). Catalysed by D-3-phosphoglycerate dehydrogenase / 2-oxoglutarate reductase: serA (ERIC2_c13210).
* Glycerone phosphate <=> Methylglyoxal. Glycerone phosphate <=> Methylglyoxal + Orthophosphate (R01016, EC 4.2.3.3). Catalysed by methylglyoxal synthase: mgsA (ERIC2_c13940).
* D-Ribose 5-phosphate <=> 5-Phospho-alpha-D-ribose 1-diphosphate. ATP + D-Ribose 5-phosphate <=> AMP + 5-Phospho-alpha-D-ribose 1-diphosphate (R01049, EC 2.7.6.1). Catalysed by ribose-phosphate pyrophosphokinase: ERIC2_c02430.
* D-Lysine <=> 6-Amino-2-oxohexanoate. D-Lysine + 2-Oxo acid <=> 6-Amino-2-oxohexanoate + D-Amino acid (R02851, EC 2.6.1.21). Catalysed by D-alanine transaminase: dat (ERIC2_c32110).
* L-Serine <=> O-Acetyl-L-serine. L-Serine + Acetyl-CoA <=> O-Acetyl-L-serine + CoA (R00586, EC 2.3.1.30). Catalysed by serine O-acetyltransferase: cysE (ERIC2_c38710).
* Hydrogen sulfide + O-Acetyl-L-serine <=> Acetate + L-Cysteine. O-Acetyl-L-serine + Hydrogen sulfide <=> L-Cysteine + Acetate (R00897, EC 2.5.1.47). Catalysed by cysteine synthase: cysK1 (ERIC2_c30410), cysK2 (ERIC2_c39500).
* L-Serine <=> 5,10-Methylenetetrahydromethanopterin. L-Serine + 5,6,7,8-Tetrahydromethanopterin <=> 5,10-Methylenetetrahydromethanopterin + Glycine + H2O (R09099, EC 2.1.2.1). Catalysed by glycine hydroxymethyltransferase: glyA.
* 2-Phospho-D-glycerate <=> 3-Phospho-D-glycerate (R01518, EC 5.4.2.11, 5.4.2.12). Catalysed by 2,3-bisphosphoglycerate-dependent phosphoglycerate mutase: gpmA1 (ERIC2_c17380), gpmA2 (ERIC2_c18920); 2,3-bisphosphoglycerate-independent phosphoglycerate mutase: gpmI (ERIC2_c02620); 2,3-bisphosphoglycerate-dependent phosphoglycerate mutase: phoE (ERIC2_c13790).
* alpha-D-Glucose 6-phosphate <=> beta-D-Fructose 6-phosphate (R02740, EC 5.3.1.9). Catalysed by glucose-6-phosphate isomerase: pgi.
* 4-Hydroxybenzoate <=> Phenol. 4-Hydroxybenzoate <=> Phenol + CO2 (R01238, EC 4.1.1.61). Catalysed by flavin prenyltransferase: bsdB (ERIC2_c13610); 4-hydroxybenzoate decarboxylase subunit C: ERIC2_c29780.
* Formate <=> CO2. Formate + NAD+ <=> H+ + CO2 + NADH (R00519, EC 1.17.1.9). Catalysed by formate dehydrogenase major subunit: ERIC2_c17250.
* 2,3-Dihydroxytoluene <=> 2-Hydroxy-6-keto-2,4-heptadienoate. 2,3-Dihydroxytoluene + Oxygen <=> 2-Hydroxy-6-keto-2,4-heptadienoate (R04089, EC 1.13.11.2). Catalysed by catechol 2,3-dioxygenase: catE.
* D-Gluconic acid <=> 6-Phospho-D-gluconate. ATP + D-Gluconic acid <=> ADP + 6-Phospho-D-gluconate (R01737, EC 2.7.1.12). Catalysed by gluconokinase: gntK (ERIC2_c19220).
* 2-Dehydro-3-deoxy-D-gluconate <=> (4S)-4,6-Dihydroxy-2,5-dioxohexanoate. 2-Dehydro-3-deoxy-D-gluconate + NAD+ <=> (4S)-4,6-Dihydroxy-2,5-dioxohexanoate + NADH + H+ (R01542, EC 1.1.1.127). Catalysed by 2-dehydro-3-deoxy-D-gluconate 5-dehydrogenase: kduD (ERIC2_c02920).
* L-Aspartate 4-semialdehyde <=> (2S,4S)-4-Hydroxy-2,3,4,5-tetrahydrodipicolinate. L-Aspartate 4-semialdehyde + Pyruvate <=> (2S,4S)-4-Hydroxy-2,3,4,5-tetrahydrodipicolinate + H2O (R10147, EC 4.3.3.7). Catalysed by 4-hydroxy-tetrahydrodipicolinate synthase: dapA (ERIC2_c21080).
* 3-Hydroxypimeloyl-CoA <=> 3-Oxopimeloyl-CoA. 3-Hydroxypimeloyl-CoA + NAD+ <=> 3-Oxopimeloyl-CoA + NADH + H+ (R05305, EC 1.1.1.35). Catalysed by 3-hydroxyacyl-CoA dehydrogenase: fadN.
* 3-Oxopimeloyl-CoA <=> Glutaryl-CoA. 3-Oxopimeloyl-CoA + CoA <=> Glutaryl-CoA + Acetyl-CoA (R05586, EC 2.3.1.16). Catalysed by acetyl-CoA acyltransferase: fadA.
* Ammonia <=> L-Glutamine. ATP + L-Glutamate + Ammonia <=> ADP + Orthophosphate + L-Glutamine (R00253, EC 6.3.1.2). Catalysed by glutamine synthetase: glnA1 (ERIC2_c26100), glnA2 (ERIC2_c35080).
* 3'-Phosphoadenylyl sulfate <=> Adenylyl sulfate. 3'-Phosphoadenylyl sulfate + H2O <=> Adenylyl sulfate + Orthophosphate (R00508, EC 3.1.3.7). Catalysed by bifunctional oligoribonuclease and PAP phosphatase NrnA: ERIC2_c21200.
* O-Succinyl-L-homoserine + Hydrogen sulfide <=> L-Homocysteine + Succinate (R01288, EC 2.5.1.48). Catalysed by cystathionine gamma-synthase: metB (ERIC2_c35270).
* Hydrogen sulfide <=> Polysulfide. n Hydrogen sulfide + n Quinone <=> Polysulfide + n Hydroquinone (R10152, EC 1.8.5.4). Catalysed by sulfide:quinone oxidoreductase: ERIC2_c19010.
* Carbamoyl phosphate <=> Ammonia + CO2. ATP + Ammonia + HCO3- <=> ADP + Carbamoyl phosphate + H2O (R00150, EC 2.7.2.2). Catalysed by carbamate kinase: arcC (ERIC2_c14860).
* D-Glucose 1-phosphate <=> UDP-glucose. UTP + D-Glucose 1-phosphate <=> Diphosphate + UDP-glucose (R00289, EC 2.7.7.9). Catalysed by UTP--glucose-1-phosphate uridylyltransferase: gtaB (ERIC2_c22830).
* Ethanol <=> Acetaldehyde. Ethanol + NAD+ <=> Acetaldehyde + NADH + H+ (R00754, EC 1.1.1.1). Catalysed by acetaldehyde dehydrogenase / alcohol dehydrogenase: adhE2.
* D-Fructose 1-phosphate <=> Glycerone phosphate. D-Fructose 1-phosphate <=> Glycerone phosphate + D-Glyceraldehyde (R02568, EC 4.1.2.13). Catalysed by fructose-bisphosphate aldolase, class II: fba.
* beta-D-Glucose <=> beta-D-Glucose 6-phosphate. ATP + beta-D-Glucose <=> ADP + beta-D-Glucose 6-phosphate (R01600, EC 2.7.1.2). Catalysed by glucokinase: ERIC2_c02460, ERIC2_c15840, ERIC2_c30370.
* alpha-D-Glucose <=> alpha-D-Glucose 6-phosphate. ATP + alpha-D-Glucose <=> ADP + alpha-D-Glucose 6-phosphate (R01786, EC 2.7.1.2). Catalysed by glucokinase: ERIC2_c02460, ERIC2_c15840, ERIC2_c30370.
* D-Glucose 1-phosphate <=> alpha-D-Glucose 6-phosphate (R00959, EC 5.4.2.2). Catalysed by phosphoglucomutase: pgcA (ERIC2_c00790).
* Butanal <=> Butanoyl-CoA. Butanal + CoA + NAD+ <=> Butanoyl-CoA + NADH + H+ (R01172, EC 1.2.1.10). Catalysed by acetaldehyde dehydrogenase (acetylating): adhE1; acetaldehyde dehydrogenase / alcohol dehydrogenase: adhE2.
* myo-Inositol <=> 2,4,6/3,5-Pentahydroxycyclohexanone. myo-Inositol + NAD+ <=> 2,4,6/3,5-Pentahydroxycyclohexanone + NADH + H+ (R01183, EC 1.1.1.18). Catalysed by myo-inositol 2-dehydrogenase / D-chiro-inositol 1-dehydrogenase: ERIC2_c08100, iolG (ERIC2_c08150).
* 2,4,6/3,5-Pentahydroxycyclohexanone <=> 3D-3,5/4-Trihydroxycyclohexane-1,2-dione. 2,4,6/3,5-Pentahydroxycyclohexanone <=> 3D-3,5/4-Trihydroxycyclohexane-1,2-dione + H2O (R02782, EC 4.2.1.44). Catalysed by inosose dehydratase: iolE2 (ERIC2_c08140).
* 3D-3,5/4-Trihydroxycyclohexane-1,2-dione <=> 5-Deoxy-D-glucuronate. 3D-3,5/4-Trihydroxycyclohexane-1,2-dione + H2O <=> 5-Deoxy-D-glucuronate (R08603, EC 3.7.1.22). Catalysed by 3D-(3,5/4)-trihydroxycyclohexane-1,2-dione acylhydrolase (decyclizing): iolD (ERIC2_c08130).
* 5-Deoxy-D-glucuronate <=> 2-Deoxy-5-keto-D-gluconic acid (R08503, EC 5.3.1.30). Catalysed by 5-deoxy-glucuronate isomerase: iolB (ERIC2_c08090).
* 2-Deoxy-5-keto-D-gluconic acid <=> 2-Deoxy-5-keto-D-gluconic acid 6-phosphate. 2-Deoxy-5-keto-D-gluconic acid + ATP <=> 2-Deoxy-5-keto-D-gluconic acid 6-phosphate + ADP (R05661, EC 2.7.1.92). Catalysed by 5-dehydro-2-deoxygluconokinase: iolC (ERIC2_c08110).
* L-Homoserine <=> O-Phospho-L-homoserine. ATP + L-Homoserine <=> ADP + O-Phospho-L-homoserine (R01771, EC 2.7.1.39). Catalysed by homoserine kinase: thrB (ERIC2_c28090); homoserine kinase type II: ERIC2_c06160.
* O-Phospho-L-homoserine <=> L-Threonine. O-Phospho-L-homoserine + H2O <=> L-Threonine + Orthophosphate (R01466, EC 4.2.3.1). Catalysed by threonine synthase: thrC (ERIC2_c28100).
* L-Homoserine <=> L-Aspartate 4-semialdehyde. L-Homoserine + NAD+ <=> L-Aspartate 4-semialdehyde + NADH + H+ (R01773, EC 1.1.1.3). Catalysed by homoserine dehydrogenase: hom (ERIC2_c28110).
* L-Homoserine <=> L-Aspartate 4-semialdehyde. L-Homoserine + NADP+ <=> L-Aspartate 4-semialdehyde + NADPH + H+ (R01775, EC 1.1.1.3). Catalysed by homoserine dehydrogenase: hom.
* L-Homoserine <=> O-Succinyl-L-homoserine. Succinyl-CoA + L-Homoserine <=> CoA + O-Succinyl-L-homoserine (R01777, EC 2.3.1.46). Catalysed by homoserine O-succinyltransferase/O-acetyltransferase: metA (ERIC2_c35280).
* (S)-Lactate <=> Pyruvate. (S)-Lactate + NAD+ <=> Pyruvate + NADH + H+ (R00703, EC 1.1.1.27). Catalysed by L-lactate dehydrogenase: ldhP (ERIC2_c28890).
* 4-Hydroxyphenylacetate <=> 3,4-Dihydroxyphenylacetate. 4-Hydroxyphenylacetate + Oxygen + NADH + H+ <=> 3,4-Dihydroxyphenylacetate + NAD+ + H2O (R02698, EC 1.14.14.9). Catalysed by 4-hydroxyphenylacetate 3-monooxygenase: hpaB (ERIC2_c16720).
* N-Succinyl-LL-2,6-diaminoheptanedioate <=> LL-2,6-Diaminoheptanedioate. N-Succinyl-LL-2,6-diaminoheptanedioate + H2O <=> Succinate + LL-2,6-Diaminoheptanedioate (R02734, EC 3.5.1.18). Catalysed by succinyl-diaminopimelate desuccinylase: ytjP (ERIC2_c05420).
* LL-2,6-Diaminoheptanedioate <=> meso-2,6-Diaminoheptanedioate (R02735, EC 5.1.1.7). Catalysed by diaminopimelate epimerase: dapF (ERIC2_c22800).
* meso-2,6-Diaminoheptanedioate <=> L-Lysine. meso-2,6-Diaminoheptanedioate <=> L-Lysine + CO2 (R00451, EC 4.1.1.20). Catalysed by diaminopimelate decarboxylase: lysA (ERIC2_c12980).
* D-Fructose <=> D-Fructose 1-phosphate. Protein N(pi)-phospho-L-histidine + D-Fructose <=> Protein histidine + D-Fructose 1-phosphate (R03232, EC 2.7.1.202). Catalysed by fructose PTS system EIIBC or EIIC component: fruA (ERIC2_c16760).
* D-Allose 6-phosphate <=> D-Allulose 6-phosphate (R09030, EC 5.3.1.6). Catalysed by ribose 5-phosphate isomerase B: ywlF.
* 7-Methyl-3-oxo-6-octenoyl-CoA <=> 5-Methylhex-4-enoyl-CoA + Acetyl-CoA. 7-Methyl-3-oxo-6-octenoyl-CoA + CoA <=> 5-Methylhex-4-enoyl-CoA + Acetyl-CoA (R08091, EC 2.3.1.16). Catalysed by acetyl-CoA acyltransferase: fadA.
* (2E)-5-Methylhexa-2,4-dienoyl-CoA <=> 3-Hydroxy-5-methylhex-4-enoyl-CoA. (2E)-5-Methylhexa-2,4-dienoyl-CoA + H2O <=> 3-Hydroxy-5-methylhex-4-enoyl-CoA (R08093, EC 4.2.1.17). Catalysed by enoyl-CoA hydratase: ERIC2_c10000.
* 5-Methyl-3-oxo-4-hexenoyl-CoA <=> 3-Methylcrotonyl-CoA. 5-Methyl-3-oxo-4-hexenoyl-CoA + CoA <=> 3-Methylcrotonyl-CoA + Acetyl-CoA (R08095, EC 2.3.1.16). Catalysed by acetyl-CoA acyltransferase: fadA.
* O-Phospho-L-serine <=> 3-Phosphonooxypyruvate. O-Phospho-L-serine + 2-Oxoglutarate <=> 3-Phosphonooxypyruvate + L-Glutamate (R04173, EC 2.6.1.52). Catalysed by phosphoserine aminotransferase: serC (ERIC2_c35040).
* 2,3,4,5-Tetrahydrodipicolinate <=> (2S,4S)-4-Hydroxy-2,3,4,5-tetrahydrodipicolinate. 2,3,4,5-Tetrahydrodipicolinate + NAD+ + H2O <=> (2S,4S)-4-Hydroxy-2,3,4,5-tetrahydrodipicolinate + NADH + H+ (R04198, EC 1.17.1.8). Catalysed by 4-hydroxy-tetrahydrodipicolinate reductase: dapB (ERIC2_c13930).
* 2,3,4,5-Tetrahydrodipicolinate <=> (2S,4S)-4-Hydroxy-2,3,4,5-tetrahydrodipicolinate. 2,3,4,5-Tetrahydrodipicolinate + NADP+ + H2O <=> (2S,4S)-4-Hydroxy-2,3,4,5-tetrahydrodipicolinate + NADPH + H+ (R04199, EC 1.17.1.8). Catalysed by 4-hydroxy-tetrahydrodipicolinate reductase: dapB.
* N-Succinyl-LL-2,6-diaminoheptanedioate <=> N-Succinyl-2-L-amino-6-oxoheptanedioate. N-Succinyl-LL-2,6-diaminoheptanedioate + 2-Oxoglutarate <=> N-Succinyl-2-L-amino-6-oxoheptanedioate + L-Glutamate (R04475, EC 2.6.1.17). Catalysed by acetylornithine/N-succinyldiaminopimelate aminotransferase: argD1 (ERIC2_c01250).
* 3-Sulfocatechol <=> 2-Hydroxymuconate. 3-Sulfocatechol + Oxygen + H2O <=> 2-Hydroxymuconate + Sulfite (R07795, EC 1.13.11.2). Catalysed by catechol 2,3-dioxygenase: catE.
* Chloroacetaldehyde <=> Chloroacetic acid. Chloroacetaldehyde + NAD+ + H2O <=> Chloroacetic acid + NADH + H+ (R05286, EC 1.2.1.3). Catalysed by aldehyde dehydrogenase (NAD+): dhaS.
* trans-3-Chloro-2-propene-1-ol <=> trans-3-Chloroallyl aldehyde. trans-3-Chloro-2-propene-1-ol + NAD+ <=> trans-3-Chloroallyl aldehyde + NADH + H+ (R05233, EC 1.1.1.1). Catalysed by acetaldehyde dehydrogenase / alcohol dehydrogenase: adhE2.
* trans-3-Chloroallyl aldehyde <=> trans-3-Chloroacrylic acid. trans-3-Chloroallyl aldehyde + H2O <=> trans-3-Chloroacrylic acid + 2 H+ (R05237, EC 1.2.1.3). Catalysed by aldehyde dehydrogenase (NAD+): dhaS.
* cis-3-Chloro-2-propene-1-ol <=> cis-3-Chloroallyl aldehyde. cis-3-Chloro-2-propene-1-ol + NAD+ <=> cis-3-Chloroallyl aldehyde + NADH + H+ (R05234, EC 1.1.1.1). Catalysed by acetaldehyde dehydrogenase / alcohol dehydrogenase: adhE2.
* cis-3-Chloroallyl aldehyde <=> cis-3-Chloroacrylic acid. cis-3-Chloroallyl aldehyde + H2O <=> cis-3-Chloroacrylic acid + 2 H+ (R05238, EC 1.2.1.3). Catalysed by aldehyde dehydrogenase (NAD+): dhaS.
* 3-Vinylcatechol <=> 2-Hydroxy-6-oxoocta-2,4,7-trienoate. 3-Vinylcatechol + Oxygen <=> 2-Hydroxy-6-oxoocta-2,4,7-trienoate (R05404, EC 1.13.11.2). Catalysed by catechol 2,3-dioxygenase: catE.
* Benzoylacetyl-CoA <=> Benzoyl-CoA. Benzoylacetyl-CoA + CoA <=> Benzoyl-CoA + Acetyl-CoA (R05506, EC 2.3.1.16). Catalysed by acetyl-CoA acyltransferase: fadA.
* 4-Chlorocatechol <=> 5-Chloro-2-hydroxymuconic semialdehyde. 4-Chlorocatechol + Oxygen <=> 5-Chloro-2-hydroxymuconic semialdehyde (R05406, EC 1.13.11.2). Catalysed by catechol 2,3-dioxygenase: catE.
* 1-Hydroxymethylnaphthalene <=> 1-Naphthaldehyde. 1-Hydroxymethylnaphthalene + NAD+ <=> 1-Naphthaldehyde + NADH + H+ (R06917, EC 1.1.1.1). Catalysed by acetaldehyde dehydrogenase / alcohol dehydrogenase: adhE2.
* (2-Naphthyl)methanol <=> 2-Naphthaldehyde. (2-Naphthyl)methanol + NAD+ <=> 2-Naphthaldehyde + NADH + H+ (R06927, EC 1.1.1.1). Catalysed by acetaldehyde dehydrogenase / alcohol dehydrogenase: adhE2.
* 2,4-Diamino-6-nitrotoluene <=> 2,4-Diamino-6-hydroxylaminotoluene (R08034, EC 1.2.7.1). Catalysed by pyruvate ferredoxin oxidoreductase alpha subunit: porA; pyruvate ferredoxin oxidoreductase gamma subunit: porC.
* 1D-chiro-Inositol <=> 1-Keto-D-chiro-inositol. 1D-chiro-Inositol + NAD+ <=> 1-Keto-D-chiro-inositol + NADH + H+ (R09951, EC 1.1.1.369). Catalysed by myo-inositol 2-dehydrogenase / D-chiro-inositol 1-dehydrogenase: ERIC2_c08100, iolG.
* D-Glucosaminate-6-phosphate <=> 2-Dehydro-3-deoxy-6-phospho-D-gluconate. D-Glucosaminate-6-phosphate <=> 2-Dehydro-3-deoxy-6-phospho-D-gluconate + Ammonia (R10408, EC 4.3.1.29). Catalysed by D-glucosaminate-6-phosphate ammonia-lyase: ERIC2_c31570.
* 3,24-Dioxocholest-4-en-26-oyl-CoA <=> 3-Oxochol-4-en-24-oyl-CoA. 3,24-Dioxocholest-4-en-26-oyl-CoA + CoA <=> 3-Oxochol-4-en-24-oyl-CoA + Propanoyl-CoA (R13467, EC 2.3.1.16). Catalysed by acetyl-CoA acyltransferase: fadA.
* 3,22-Dioxochol-4-en-24-oyl-CoA <=> 3-Oxopregnene-20-carboxyl-CoA. 3,22-Dioxochol-4-en-24-oyl-CoA + CoA <=> 3-Oxopregnene-20-carboxyl-CoA + Acetyl-CoA (R13471, EC 2.3.1.16). Catalysed by acetyl-CoA acyltransferase: fadA.
* 3-[(3aS,4S,5R,7aS)-5-Hydroxy-7a-methyl-1-oxooctahydro-1H-inden-4-yl]-3-oxopropanoyl-CoA <=> (3aS,4S,5R,7aS)-5-Hydroxy-7a-methyl-1-oxooctahydro-1H-indene-4-carboxyl-CoA + Acetyl-CoA. 3-[(3aS,4S,5R,7aS)-5-Hydroxy-7a-methyl-1-oxooctahydro-1H-inden-4-yl]-3-oxopropanoyl-CoA + CoA <=> (3aS,4S,5R,7aS)-5-Hydroxy-7a-methyl-1-oxooctahydro-1H-indene-4-carboxyl-CoA + Acetyl-CoA (R13479, EC 2.3.1.16). Catalysed by acetyl-CoA acyltransferase: fadA.
* 9-Carboxy-6-methyl-3,7-dioxononanoyl-CoA <=> 7-Carboxy-4-methyl-5-oxoheptanoyl-CoA. 9-Carboxy-6-methyl-3,7-dioxononanoyl-CoA + CoA <=> 7-Carboxy-4-methyl-5-oxoheptanoyl-CoA + Acetyl-CoA (R13483, EC 2.3.1.16). Catalysed by acetyl-CoA acyltransferase: fadA.

[Other genes on the map]
* kduI (ERIC2_c02900): 4-deoxy-L-threo-5-hexosulose-uronate ketol-isomerase KduI [K01815; EC 5.3.1.17]
* ERIC2_c13490: hypothetical protein [K04755]

[Modules complete in this genome]
* Pentose phosphate pathway (Pentose phosphate cycle) (M00004)
* Pentose phosphate pathway, oxidative phase, glucose-6P => ribulose-5P (M00006)
* Pentose phosphate pathway, non-oxidative phase, fructose-6P => ribose-5P (M00007)
* Phosphate acetyltransferase-acetate kinase pathway, acetyl-CoA => acetate (M00579)
* CAM (Crassulacean acid metabolism), dark (M00168)
